AGORA2 Pseudomonas putida DOT T1E: Thiamine metabolism
Organism: Pseudomonas putida DOT T1E
13 reactions and 16 genes.
Reactions are grouped by the subsystem they have in other AGORA2 strains.

- 5-amino-1-(5-phospho-D-ribosyl)imidazole + H2O -> 4-Amino-5-hydroxymethyl-2-methylpyrimidine + glycolaldehyde + 0.5 O2 + phosphate in the cytoplasm. 4-amino-5-hydroxymethyl-2-methylpyrimidine synthetase, encoded by T1E_RS06130.
- 4-Amino-5-hydroxymethyl-2-methylpyrimidine + ATP -> 4-Amino-2-methyl-5-phosphomethylpyrimidine + ADP + H+ in the cytoplasm. hydroxymethylpyrimidine kinase (ATP) (EC 2.7.1.49), encoded by T1E_RS25180.
- 4-Amino-2-methyl-5-phosphomethylpyrimidine + ATP -> 2-Methyl-4-amino-5-hydroxymethylpyrimidine diphosphate + ADP in the cytoplasm. phosphomethylpyrimidine kinase (EC 2.7.4.7), encoded by 1196325.3.4880_18.peg.
- 2-Methyl-4-amino-5-hydroxymethylpyrimidine diphosphate + 4-Methyl-5-(2-phosphoethyl)-thiazole + H+ -> Diphosphate + Thiamin monophosphate in the cytoplasm. thiamine-phosphate diphosphorylase (EC 2.5.1.3), encoded by T1E_RS25185.
- ATP + Thiamin monophosphate -> ADP + Thiamine diphosphate in the cytoplasm. thiamine-phosphate kinase (EC 2.7.4.16), encoded by T1E_RS17930.
- 2-Methyl-4-amino-5-hydroxymethylpyrimidine diphosphate + 4-Methyl-5-[2-(phosphonooxy)ethyl]-1,3-thiazole-2-carboxylate + 2 H+ <-> CO2 + Diphosphate + Thiamin monophosphate in the cytoplasm. Thiamine-phosphate diphosphorylase, encoded by 1196325.3.4881_5.peg.
- 5-amino-1-(5-phospho-D-ribosyl)imidazole + H2O + NAD+ -> 4-Amino-2-methyl-5-phosphomethylpyrimidine + 2 Formate + 3 H+ + NADH in the cytoplasm. 4-amino-2-methyl-5-phosphomethylpyrimidine synthetase, no gene assigned.
- 5-amino-1-(5-phospho-D-ribosyl)imidazole + S-Adenosyl-L-methionine -> 4-Amino-2-methyl-5-phosphomethylpyrimidine + carbon monoxide + 5-Deoxyadenosine + Formate + 2 H+ + L-methionine in the cytoplasm. 4-amino-2-methyl-5-phosphomethylpyrimidine synthetase, encoded by 1196325.3.1194_16.peg.
- Glycine + O2 -> Hydrogen peroxide + Iminoglycine in the cytoplasm. Glycine oxidase (EC 1.4.3.19), encoded by 1196325.3.870.peg.
- 1-deoxy-D-xylulose 5-phosphate + Iminoglycine + Thiocarboxy-[ThiS protein] <-> 2-[(2R,5Z)-2-Carboxy-4-methylthiazol-5(2H)-ylidene]ethyl phosphate + 2 H2O + H+ + [ThiS protein] in the cytoplasm. Thiazole synthase, encoded by 1196325.3.4615.peg.
- Glycine + H2O + O2 -> glyoxylate + Hydrogen peroxide + Ammonium in the cytoplasm. Glycine oxidase (EC 1.4.3.19, 1.4.3.3), encoded by T1E_RS04485.
- Adenylyl-[ThiS protein] + S-sulfanylcysteine-[IscS protein] + NADPH <-> AMP + HS-[IscS protein] + NADP+ + Thiocarboxy-[ThiS protein] in the cytoplasm. tRNA uracil 4-sulfurtransferase, encoded by 1196325.3.178_15.peg.
- ATP + L-cysteine + 1-deoxy-D-xylulose 5-phosphate + L-tyrosine -> 4-Hydroxy-benzyl alcohol + 4-Methyl-5-(2-phosphoethyl)-thiazole + L-alanine + AMP + CO2 + H2O + H+ + Diphosphate in the cytoplasm. thiazole phosphate synthesis, encoded by (T1E_RS26845 or T1E_RS12315) and unknown gene and T1E_RS23805 and T1E_RS23200 and unknown gene and T1E_RS23810.